# Tryptophan metabolism - Stenotrophomonas sp. MYb57
KEGG pathway stem00380
Organism: Stenotrophomonas sp. MYb57 (Prokaryotes > Bacteria > other Gammaproteobacteria > Stenotrophomonas)
The steps and any description are KEGG's general ones. This genome's genes are matched to them by orthology.
Class: Metabolism > Amino acid metabolism

## Tryptophan metabolism, tryptophan => kynurenine => 2-aminomuconate (module M00038, partly present)
1. L-Tryptophan => L-Formylkynurenine. L-Tryptophan + Oxygen <=> L-Formylkynurenine (R00678, EC 1.13.11.11). Catalysed by tryptophan 2,3-dioxygenase: CLM74_19645.
2. L-Formylkynurenine => L-Kynurenine. Reaction R01959. No gene is listed for this step.
3. L-Kynurenine => 3-Hydroxy-L-kynurenine. L-Kynurenine + Oxygen + NADPH + H+ <=> 3-Hydroxy-L-kynurenine + NADP+ + H2O (R01960, EC 1.14.13.9). Catalysed by kynurenine 3-monooxygenase: CLM74_13815.
4. 3-Hydroxy-L-kynurenine => 3-Hydroxyanthranilate. 3-Hydroxy-L-kynurenine + H2O <=> 3-Hydroxyanthranilate + L-Alanine (R02668, EC 3.7.1.3). Catalysed by kynureninase: kynU (CLM74_13810).
5. 3-Hydroxyanthranilate => 2-Amino-3-carboxymuconate semialdehyde. 3-Hydroxyanthranilate + Oxygen <=> 2-Amino-3-carboxymuconate semialdehyde (R02665, EC 1.13.11.6). Catalysed by 3-hydroxyanthranilate 3,4-dioxygenase: CLM74_13805.
6. 2-Amino-3-carboxymuconate semialdehyde => 2-Aminomuconate semialdehyde. Reaction R04323. No gene is listed for this step.
7. 2-Aminomuconate semialdehyde => 2-Aminomuconate. Reaction R03889. No gene is listed for this step.

## Further reactions
- 3-Hydroxyanthranilate => Cinnavalininate. 2 3-Hydroxyanthranilate + 4 Oxygen <=> Cinnavalininate + 2 Superoxide + 2 Hydrogen peroxide + 2 H+ (R02670, EC 1.11.1.21, 1.11.1.6). Catalysed by catalase: CLM74_01420, CLM74_15950; catalase-peroxidase: katG (CLM74_06310).
- Indole-3-acetaldehyde => Indole-3-acetate. Indole-3-acetaldehyde + NAD+ + H2O <=> Indole-3-acetate + NADH + H+ (R02678, EC 1.2.1.3). Catalysed by aldehyde dehydrogenase (NAD+): CLM74_06565.
- (Indol-3-yl)acetamide => Indole-3-acetate. (Indol-3-yl)acetamide + H2O <=> Indole-3-acetate + Ammonia (R03096, EC 3.5.1.4). Catalysed by amidase: CLM74_04215.
- L-Formylkynurenine => Formylanthranilate. L-Formylkynurenine + H2O <=> Formylanthranilate + L-Alanine (R03936, EC 3.7.1.3). Catalysed by kynureninase: kynU.
- L-Kynurenine => Anthranilate. L-Kynurenine + H2O <=> Anthranilate + L-Alanine (R00987, EC 3.7.1.3). Catalysed by kynureninase: kynU.
- 2-Oxoadipate => Glutaryl-CoA. 2-Oxoadipate + CoA + NAD+ <=> Glutaryl-CoA + CO2 + NADH + H+ (R01933, EC 1.2.1.-). Catalysed by dihydrolipoyl dehydrogenase: lpdA (CLM74_13980), lpdA (CLM74_18485); 2-oxoglutarate dehydrogenase E2 component (dihydrolipoamide succinyltransferase): sucB (CLM74_13975).
- Glutaryl-CoA => Crotonoyl-CoA. Glutaryl-CoA + Electron-transferring flavoprotein <=> Crotonoyl-CoA + Reduced electron-transferring flavoprotein + CO2 (R02488, EC 1.3.8.6). Catalysed by glutaryl-CoA dehydrogenase: CLM74_00885.
- Crotonoyl-CoA => (S)-3-Hydroxybutanoyl-CoA. (S)-3-Hydroxybutanoyl-CoA <=> Crotonoyl-CoA + H2O (R03026, EC 4.2.1.17). Catalysed by 3-hydroxyacyl-CoA dehydrogenase / enoyl-CoA hydratase / 3-hydroxybutyryl-CoA epimerase: CLM74_15825.
- (S)-3-Hydroxybutanoyl-CoA => Acetoacetyl-CoA. (S)-3-Hydroxybutanoyl-CoA + NAD+ <=> Acetoacetyl-CoA + NADH + H+ (R01975, EC 1.1.1.35). Catalysed by 3-hydroxyacyl-CoA dehydrogenase / enoyl-CoA hydratase / 3-hydroxybutyryl-CoA epimerase: CLM74_15825.
- Acetoacetyl-CoA => Acetyl-CoA. 2 Acetyl-CoA <=> CoA + Acetoacetyl-CoA (R00238, EC 2.3.1.9). Catalysed by acetyl-CoA C-acetyltransferase: CLM74_00680, CLM74_15685.
- 5-Hydroxyindoleacetaldehyde => 5-Hydroxyindoleacetate. 5-Hydroxyindoleacetaldehyde + NAD+ + H2O <=> 5-Hydroxyindoleacetate + H+ + NADH (R04903, EC 1.2.1.3). Catalysed by aldehyde dehydrogenase (NAD+): CLM74_06565.
